One carbon pool by folate in an organism or community that the file does not name
Subsystem of gapfilled_cpd00149_c0 (C-CoMP-STC/GEM-mit1002), a genome-scale metabolic model of an organism or community that the file does not name. It holds 9 reactions and 9 genes.
The model file names no subsystems; reactions are grouped by the subsystem or pathway that their identifiers have in BiGG, VMH, KEGG or MetaCyc, so a group may be only a fragment of its pathway.

reaction | equation | compartment | EC | gene rule | PMID
5-methyltetrahydrofolate:NADP+ oxidoreductase | NADP + 5-Methyltetrahydrofolate ⇌ NADPH + H+ + 5-10-Methylenetetrahydrofolate | cytosol | 1.5.1.20 | 3550 | -
5,10-methylenetetrahydrofolate:NADP+ oxidoreductase | NADP + 5-10-Methylenetetrahydrofolate ⇌ NADPH + 5-10-Methenyltetrahydrofolate | cytosol | 1.5.1.5 | 2671 | -
5,10-Methenyltetrahydrofolate 5-hydrolase(decyclizing) | H2O + 5-10-Methenyltetrahydrofolate ⇌ H+ + 10-Formyltetrahydrofolate | cytosol | 3.5.4.9 | 2671 | -
rxn03005 | 2 H+ + Tetrahydrofolate + N-Formyl-GAR ⇌ H2O + 5-10-Methenyltetrahydrofolate + GAR | cytosol | 2.1.2.2 | 2135 | -
S-Aminomethyldihydrolipoylprotein:(6S)-tetrahydrofolate aminomethyltransferase (ammonia-forming) | H2O + 5-10-Methenyltetrahydrofolate ⇌ H+ + 5-Formyltetrahydrofolate | cytosol | 2.1.2.10 | 536 or 2612 | -
5-Formyltetrahydrofolate cyclo-ligase (ADP-forming) | ATP + 5-Formyltetrahydrofolate → ADP + Phosphate + 5-10-Methenyltetrahydrofolate | cytosol | 6.3.3.2 | 2888 | -
5-methyltetrahydrofolate:NAD+ oxidoreductase | NAD + 5-Methyltetrahydrofolate ⇌ NADH + H+ + 5-10-Methylenetetrahydrofolate | cytosol | 1.5.1.20 | - | -
5,6,7,8-Tetrahydrofolate:NADP+ oxidoreductase | NADP + Tetrahydrofolate ⇌ NADPH + H+ + Dihydrofolate | cytosol | 1.5.1.3 | 3637 or 1536 or 604 | -
Dihydrofolate:NADP+ oxidoreductase | NADP + Dihydrofolate ⇌ NADPH + H+ + Folate | cytosol | 1.5.1.3 | 3637 or 1536 or 604 | -